One subsystem of Lactobacillus_reuteri_MM4_1A_ (opencobra/cobratoolbox), a genome-scale metabolic model of Limosilactobacillus reuteri MM4-1A: 133 reactions and 113 genes.

- H2O + ATP => H+ + phosphate + ADP in the cytosol. DM atp(c), no gene assigned.
- => DNA replication in the cytosol. DNA replication, encoded by 548485.3.peg.1040 and 548485.3.peg.1132 and 548485.3.peg.1139 and 548485.3.peg.1144 and 548485.3.peg.1145 and 548485.3.peg.1154 and 548485.3.peg.1168 and 548485.3.peg.1171 and 548485.3.peg.1172 and 548485.3.peg.1443 and 548485.3.peg.1515 and 548485.3.peg.1530 and 548485.3.peg.1683 and 548485.3.peg.1689 and 548485.3.peg.335 and 548485.3.peg.337 and 548485.3.peg.338 and 548485.3.peg.341 and 548485.3.peg.342 and 548485.3.peg.820 and 548485.3.peg.821.
- => Protein biosynthesis in the cytosol. Protein biosynthesis, encoded by 548485.3.peg.1 and 548485.3.peg.1041 and 548485.3.peg.1042 and 548485.3.peg.1074 and 548485.3.peg.1081 and 548485.3.peg.1115 and 548485.3.peg.1118 and 548485.3.peg.1130 and 548485.3.peg.1131 and 548485.3.peg.1390 and 548485.3.peg.1397 and 548485.3.peg.1417 and 548485.3.peg.1445 and 548485.3.peg.1446 and 548485.3.peg.1457 and 548485.3.peg.1468 and 548485.3.peg.1469 and 548485.3.peg.1476 and 548485.3.peg.1485 and 548485.3.peg.1496 and 548485.3.peg.1498 and 548485.3.peg.1516 and 548485.3.peg.1523 and 548485.3.peg.1534 and 548485.3.peg.1539 and 548485.3.peg.1572 and 548485.3.peg.1597 and 548485.3.peg.1701 and 548485.3.peg.1702 and 548485.3.peg.1706 and 548485.3.peg.1710 and 548485.3.peg.1713 and 548485.3.peg.1839 and 548485.3.peg.1844 and 548485.3.peg.247 and 548485.3.peg.332 and 548485.3.peg.334 and 548485.3.peg.336 and 548485.3.peg.343 and 548485.3.peg.399 and 548485.3.peg.425 and 548485.3.peg.442 and 548485.3.peg.459 and 548485.3.peg.498 and 548485.3.peg.502 and 548485.3.peg.531 and 548485.3.peg.777 and 548485.3.peg.778 and 548485.3.peg.781 and 548485.3.peg.782 and 548485.3.peg.783 and 548485.3.peg.784 and 548485.3.peg.785 and 548485.3.peg.786 and 548485.3.peg.787 and 548485.3.peg.788 and 548485.3.peg.789 and 548485.3.peg.790 and 548485.3.peg.791 and 548485.3.peg.792 and 548485.3.peg.793 and 548485.3.peg.794 and 548485.3.peg.795 and 548485.3.peg.796 and 548485.3.peg.797 and 548485.3.peg.798 and 548485.3.peg.799 and 548485.3.peg.800 and 548485.3.peg.801 and 548485.3.peg.805 and 548485.3.peg.806 and 548485.3.peg.807 and 548485.3.peg.809 and 548485.3.peg.814 and 548485.3.peg.815 and 548485.3.peg.823 and 548485.3.peg.824 and 548485.3.peg.825 and 548485.3.peg.922 and 548485.3.peg.992.
- => RNA transcription in the cytosol. RNA transcription, encoded by 548485.3.peg.1084 and 548485.3.peg.1133 and 548485.3.peg.1156 and 548485.3.peg.1529 and 548485.3.peg.1537 and 548485.3.peg.322 and 548485.3.peg.323 and 548485.3.peg.344 and 548485.3.peg.773 and 548485.3.peg.774 and 548485.3.peg.808 and 548485.3.peg.974.
Boundary reactions, cytosol, leaves the system: cardiolipin (tetratetradecanoyl, n-C14:0); cardiolipin (tetrahexadecanoyl, n-C16:0); cardiolipin (tetraoctadecanoyl, n-C18:0); cardiolipin (14-methyl-pentadecanoyl, iso-C16).
Boundary reactions, cytosol, both ways: 4,5-dihydroxy-2,3-pentanedione; Produced biomass; 5,6-Dimethylbenzimidazole.
Boundary reactions, extracellular space, both ways: 1,2-Diacyl-sn-glycerol (dioctadecanoyl, n-C18:0); Propane-1,3-diol; meso-2,6-Diaminoheptanedioate; 2-Oxobutanoate; 4-hydroxybenzoate; chenodeoxycholate; acetate; acetaldehyde; Adenine; 2-Oxoglutarate; D-alanine; L-alanine; L-alanyl-L-threonine; Allantoin; L-arabinose; L-argininium(1+); Arsenobetaine; L-asparagine; Biotin; calcium(2+); Cadmium; L-cysteinylglycine; Cholate; Chloride; carbon dioxide; Co2+; cytosine; crotonobetaine; Cu2+; L-cysteine; Cytidine; 2-deoxyadenosine; laurate; Dextrin; glycochenodeoxycholate; Deoxyguanosine; 2-deoxy-D-ribose; ethanol; Fe2+; Fe3+; Folate; D-Galactose; galactitol; gamma-butyrobetaine; glycocholate; D-glucose; D-gluconate; L-glutamine; L-glutamate(1-); Glycine; glycine betaine; Glycerol; Guanine; proton; Hydrogen; Water; Hexadecanoate (n-C16:0); Hg2+; L-histidine; Hypoxanthine; L-isoleucine; indole-3-acetate; Inosine; potassium; (R)-lactate; (S)-lactate; L-leucine; L-lysinium(1+); (S)-malate(2-); Maltose; mannotriose (beta-1,4); Melibiose; D-Methionine; L-methionine; L-methionine-R-sulfoxide; L-Methionine Sulfoxide; magnesium; Mn2+; Menaquinone 8; Sodium; Nicotinate; Ammonium; NMN; Nitrite; Nitrate; O2; octadecanoate (n-C18:0); octadecenoate (n-C18:1); Ornithine; Lead; Protoheme; hydrogenphosphate; (R)-Pantothenate; L-proline; Putrescine; Raffinose; D-ribose; Riboflavin; D-serine; L-serine; Siroheme; sulfate; Spermidine; Stachyose; Succinate; Sucrose; Taurine; taurocholate; taurochenodeoxycholate; Thiamin; L-threonine; Thymidine; L-tryptophan; tetradecanoate (n-C14:0); L-tyrosine; uracil; Urea; Uridine; L-valine; Xanthine; aldehydo-D-xylose; Zinc.

Subsystem: Exchange/demand reaction